One subsystem of AGORA2 Streptococcus sanguinis SK405, a genome-scale metabolic model of Streptococcus sanguinis SK405, version 2.01: 13 reactions and 20 genes.

1. ATP:erythritol 4-phosphotransferase
   ATP + Erythritol <-> ADP + D-Erythritol 4-phosphate  (cytosol)
   Genes: HMPREF9390_RS10190 or WP_002899689.1

2. Fructose-2, 6-Bisphosphate 2-Phosphatase, EC 3.1.3.46
   beta-D-fructofuranose 2,6-bisphosphate(4-) + H2O -> D-Fructose 6-phosphate + phosphate  (cytosol)
   Genes: HMPREF9390_RS07565
   KEGG R02731; MetaNetX MNXR99466

3. Mannose-6-Phosphate Isomerase, EC 5.3.1.8
   D-Mannose 6-phosphate <-> D-Fructose 6-phosphate  (cytosol)
   Genes: WP_002900745.1 or HMPREF9390_RS05360
   KEGG R01819; MetaNetX MNXR101382

4. sorbitol-6-phosphate dehydrogenase, EC 1.1.1.140
   NAD+ + D-Sorbitol 6-phosphate <-> D-Fructose 6-phosphate + H+ + NADH  (cytosol)
   Genes: (WP_002916657.1 or HMPREF9390_RS02640) or (HMPREF9390_RS02640 or WP_002916657.1)
   MetaNetX MNXR84172

5. Fucokinase, EC 2.7.1.52
   ATP + L-fucose -> ADP + L-Fucose 1-phosphate + H+  (cytosol)
   Genes: HMPREF9390_RS06805 or WP_002900440.1
   MetaNetX MNXR99595

6. Hexokinase (D-Mannose:ATP), EC 2.7.1.1, 2.7.1.7
   ATP + D-Mannose -> ADP + H+ + D-Mannose 6-phosphate  (cytosol)
   Rhea 11031; KEGG R01326; MetaNetX MNXR95795

7. Alpha-galactosidase (EC 3.2.1.22)
   H2O + mannotriose (beta-1,4) <-> D-Galactose + Melibiose  (cytosol)
   Genes: WP_002901418.1 or HMPREF9390_RS01270
   MetaNetX MNXR79744

8. salicylaldehyde:NAD+ oxidoreductase
   H2O + NAD+ + Salicylaldehyde <-> 2 H+ + NADH + Salicylic acid, o-Hydroxybenzoic acid  (cytosol)
   Genes: HMPREF9390_RS07345 or WP_032910421.1

9. xylose isomerase, EC 5.3.1.5
   D-glucose <-> D-Fructose  (cytosol)
   Genes: HMPREF9390_RS02635 or WP_002916659.1
   MetaNetX MNXR93649

10. Hexokinase (D-Fructose:ATP), EC 2.7.1.1, 2.7.1.4
   ATP + D-Fructose -> ADP + D-Fructose 6-phosphate + H+  (cytosol)
   KEGG R00867; MetaNetX MNXR100614

11. Ketohexokinase, EC 2.7.1.3
   ATP + D-Fructose -> ADP + D-Fructose 1-phosphate + H+  (cytosol)
   Genes: HMPREF9390_RS06575
   Rhea 18148; KEGG R00866; MetaNetX MNXR100936

12. D-Fructose 1-Phosphate D-Glyceraldehyde-3-Phosphate-Lyase, EC 4.1.2.13
   D-Fructose 1-phosphate <-> Dihydroxyacetone phosphate + D-Glyceraldehyde  (cytosol)
   Genes: HMPREF9390_RS03595
   Rhea 30854; KEGG R02568; MetaNetX MNXR99460

13. Triokinase, EC 2.7.1.28
   ATP + D-Glyceraldehyde -> ADP + Glyceraldehyde 3-phosphate + H+  (cytosol)
   Genes: DQM63_RS04335 or HMPREF9390_RS05890 or HMPREF9390_RS10180
   KEGG R01059; MetaNetX MNXR104940

Subsystem: Fructose and mannose metabolism